Cardiolipin Biosynthesis CL(22:5(7Z,10Z,13Z,16Z,19Z)/18:4(6Z,9Z,12Z,15Z)/22:5(4Z,7Z,10Z,13Z,16Z)/16:0) (SMP0709103)

Organism: Rattus norvegicus
Category: Metabolite Pathway / Metabolic

Description:
Cardiolipin (CL) is an important component of the inner mitochondrial membrane where it constitutes about 20% of the total lipid composition. It is essential for the optimal function of numerous enzymes that are involved in mitochondrial energy metabolism (Wikipedia). Cardiolipin biosynthesis occurs mainly in the mitochondria, but there also exists an alternative synthesis route for CDP-diacylglycerol that takes place in the endoplasmic reticulum. This second route may supplement this pathway. All membrane-localized enzymes are coloured dark green in the image. First, dihydroxyacetone phosphate (or glycerone phosphate) from glycolysis is used by the cytosolic enzyme glycerol-3-phosphate dehydrogenase [NAD(+)] to synthesize sn-glycerol 3-phosphate. Second, the mitochondrial outer membrane enzyme glycerol-3-phosphate acyltransferase esterifies an acyl-group to the sn-1 position of sn-glycerol 3-phosphate to form 1-acyl-sn-glycerol 3-phosphate (lysophosphatidic acid or LPA). Third, the enzyme 1-acyl-sn-glycerol-3-phosphate acyltransferase converts LPA into phosphatidic acid (PA or 1,2-diacyl-sn-glycerol 3-phosphate) by esterifying an acyl-group to the sn-2 position of the glycerol backbone. PA is then transferred to the inner mitochondrial membrane to continue cardiolipin synthesis. Fourth, magnesium-dependent phosphatidate cytidylyltransferase catalyzes the conversion of PA into CDP-diacylglycerol. Fifth, CDP-diacylglycerol--glycerol-3-phosphate 3-phosphatidyltransferase synthesizes phosphatidylglycerophosphate (PGP). Sixth, phosphatidylglycerophosphatase and protein-tyrosine phosphatase dephosphorylates PGP to form phosphatidylglycerol (PG). Last, cardiolipin synthase catalyzes the synthesis of cardiolipin by transferring a phosphatidyl group from a second CDP-diacylglycerol to PG. It requires a divalent metal cation cofactor.

References:
PMID 15057822, PMID 22673903, PMID 15489334, PMID 15632090